One subsystem of EMBL GEMs Rhodopseudomonas palustris BisA53, a genome-scale metabolic model of Rhodopseudomonas palustris BisA53: 3 reactions and 3 genes.
The model file names no subsystems; reactions are grouped by the subsystem or pathway that their identifiers have in BiGG, VMH, KEGG or MetaCyc, so a group may be only a fragment of its pathway.

reaction | equation | compartment | EC | gene rule | PMID
D Fructose 1 phosphate D glyceraldehyde 3 phosphate lyase | D-Fructose 1-phosphate <-> Dihydroxyacetone phosphate + D-Glyceraldehyde | cytosol | 4.1.2.13 | WP_011664100.1 | -
Mannose 1 phosphate guanylyltransferase | GTP + H+ + D-Mannose 1-phosphate -> GDP-D-mannose + Diphosphate | cytosol | 2.7.7.13 | WP_011661915.1 | -
D sorbitol dehydrogenase  D fructose producing | NAD+ + D-Sorbitol -> D-Fructose + H+ + NADH | cytosol | 1.1.1.15 | WP_011663447.1 | -

Subsystem: Fructose and mannose metabolism